modelKMX_Insulin (edkerk/pcSecYeastSpecies): Transport (part 96 of 103)
Organism: an organism or community that the file does not name
21468 reactions and 269 genes.
The model file names no subsystems; reactions are grouped by the subsystem or pathway that their identifiers have in BiGG, VMH, KEGG or MetaCyc, so a group may be only a fragment of its pathway.

reaction | equation | compartment | EC | gene rule | PMID
symport: H+, L-alanine [e]=>[c] | H+ [extracellular] + L-alanine [extracellular] → H+ [cytoplasm] + L-alanine [cytoplasm] | several | - | KLMA_80416 | -
antiport: H+ vs L-alanine [e]<=>[c] | L-alanine [cytoplasm] + H+ [extracellular] → H+ [cytoplasm] + L-alanine [extracellular] | several | - | KLMA_30073 | -
symport: H+, L-alanine [e]=>[c] | H+ [extracellular] + L-alanine [extracellular] → H+ [cytoplasm] + L-alanine [cytoplasm] | several | - | KLMA_30017 | -
symport: H+, L-alanine [e]=>[c] | H+ [extracellular] + L-alanine [extracellular] → H+ [cytoplasm] + L-alanine [cytoplasm] | several | - | KLMA_60221 | -
symport: H+, L-alanine [e]=>[c] | H+ [extracellular] + L-alanine [extracellular] → H+ [cytoplasm] + L-alanine [cytoplasm] | several | - | KLMA_50232 | -
symport: H+, L-alanine [e]=>[c] | H+ [extracellular] + L-alanine [extracellular] → H+ [cytoplasm] + L-alanine [cytoplasm] | several | - | KLMA_30352 | -
symport: H+, L-alanine [e]=>[c] | H+ [extracellular] + L-alanine [extracellular] → H+ [cytoplasm] + L-alanine [cytoplasm] | several | - | KLMA_50507 | -
symport: H+, L-alanine [e]=>[c] | H+ [extracellular] + L-alanine [extracellular] → H+ [cytoplasm] + L-alanine [cytoplasm] | several | - | KLMA_10532 | -
symport: H+, L-alanine [e]=>[c] | H+ [extracellular] + L-alanine [extracellular] → H+ [cytoplasm] + L-alanine [cytoplasm] | several | - | KLMA_10386 | -
symport: H+, L-alanine [e]=>[c] | H+ [extracellular] + L-alanine [extracellular] → H+ [cytoplasm] + L-alanine [cytoplasm] | several | - | KLMA_70384 | -
symport: H+, L-alanine [e]=>[c] | H+ [extracellular] + L-alanine [extracellular] → H+ [cytoplasm] + L-alanine [cytoplasm] | several | - | KLMA_80006 | -
symport: H+, L-alanine [e]=>[c] | H+ [extracellular] + L-alanine [extracellular] → H+ [cytoplasm] + L-alanine [cytoplasm] | several | - | KLMA_10102 | -
symport: H+, L-alanine [e]=>[c] | H+ [extracellular] + L-alanine [extracellular] → H+ [cytoplasm] + L-alanine [cytoplasm] | several | - | KLMA_80007 | -
symport: H+, L-alanine [e]=>[c] | H+ [extracellular] + L-alanine [extracellular] → H+ [cytoplasm] + L-alanine [cytoplasm] | several | - | KLMA_60557 | -
symport: H+, L-alanine [e]=>[c] | H+ [extracellular] + L-alanine [extracellular] → H+ [cytoplasm] + L-alanine [cytoplasm] | several | - | KLMA_70424 | -
symport: H+, L-alanine [e]=>[c] | H+ [extracellular] + L-alanine [extracellular] → H+ [cytoplasm] + L-alanine [cytoplasm] | several | - | KLMA_80233 | -
symport: H+, L-alanine [e]=>[c] | H+ [extracellular] + L-alanine [extracellular] → H+ [cytoplasm] + L-alanine [cytoplasm] | several | - | KLMA_70152 | -
symport: H+, L-alanine [e]=>[c] | H+ [extracellular] + L-alanine [extracellular] → H+ [cytoplasm] + L-alanine [cytoplasm] | several | - | KLMA_80122 | -
symport: H+, L-alanine [e]=>[c] | H+ [extracellular] + L-alanine [extracellular] → H+ [cytoplasm] + L-alanine [cytoplasm] | several | - | KLMA_40123 | -
symport: H+, L-alanine [e]=>[c] | H+ [extracellular] + L-alanine [extracellular] → H+ [cytoplasm] + L-alanine [cytoplasm] | several | - | KLMA_10005 | -
antiport: H+ vs L-alanine [e]<=>[c] | H+ [cytoplasm] + L-alanine [extracellular] → L-alanine [cytoplasm] + H+ [extracellular] | several | - | KLMA_80416 | -
antiport: H+ vs L-alanine [e]<=>[c] | H+ [cytoplasm] + L-alanine [extracellular] → L-alanine [cytoplasm] + H+ [extracellular] | several | - | KLMA_50233 | -
antiport: H+ vs L-alanine [e]<=>[c] | H+ [cytoplasm] + L-alanine [extracellular] → L-alanine [cytoplasm] + H+ [extracellular] | several | - | KLMA_50232 | -
antiport: H+ vs L-alanine [e]<=>[c] | H+ [cytoplasm] + L-alanine [extracellular] → L-alanine [cytoplasm] + H+ [extracellular] | several | - | KLMA_10532 | -
antiport: H+ vs L-alanine [e]<=>[c] | H+ [cytoplasm] + L-alanine [extracellular] → L-alanine [cytoplasm] + H+ [extracellular] | several | - | KLMA_80174 | -
antiport: H+ vs L-alanine [e]<=>[c] | H+ [cytoplasm] + L-alanine [extracellular] → L-alanine [cytoplasm] + H+ [extracellular] | several | - | KLMA_40123 | -
antiport: H+ vs L-alanine [e]<=>[c] | H+ [cytoplasm] + L-alanine [extracellular] → L-alanine [cytoplasm] + H+ [extracellular] | several | - | KLMA_60074 | -
antiport: H+ vs L-alanine [e]<=>[c] | H+ [cytoplasm] + L-alanine [extracellular] → L-alanine [cytoplasm] + H+ [extracellular] | several | - | KLMA_10789 | -
antiport: H+ vs L-alanine [e]<=>[c] | H+ [cytoplasm] + L-alanine [extracellular] → L-alanine [cytoplasm] + H+ [extracellular] | several | - | KLMA_10394 | -
antiport: H+ vs L-alanine [e]<=>[c] | H+ [cytoplasm] + L-alanine [extracellular] → L-alanine [cytoplasm] + H+ [extracellular] | several | - | KLMA_10071 | -
antiport: H+ vs L-alanine [e]<=>[c] | H+ [cytoplasm] + L-alanine [extracellular] → L-alanine [cytoplasm] + H+ [extracellular] | several | - | KLMA_80054 | -
antiport: H+ vs L-alanine [e]<=>[c] | H+ [cytoplasm] + L-alanine [extracellular] → L-alanine [cytoplasm] + H+ [extracellular] | several | - | KLMA_20366 | -
antiport: H+ vs L-alanine [e]<=>[c] | H+ [cytoplasm] + L-alanine [extracellular] → L-alanine [cytoplasm] + H+ [extracellular] | several | - | KLMA_30073 | -
symport: H+, L-arabinose [e]<=>[c] | H+ [extracellular] + L-arabinose [extracellular] → H+ [cytoplasm] + L-arabinose [cytoplasm] | several | - | KLMA_50362 | -
symport: H+, L-arabinose [e]<=>[c] | H+ [cytoplasm] + L-arabinose [cytoplasm] → H+ [extracellular] + L-arabinose [extracellular] | several | - | KLMA_50362 | -
symport: H+, L-arabinose [e]<=>[c] | H+ [extracellular] + L-arabinose [extracellular] → H+ [cytoplasm] + L-arabinose [cytoplasm] | several | - | KLMA_20402 | -
symport: H+, L-arabinose [e]<=>[c] | H+ [cytoplasm] + L-arabinose [cytoplasm] → H+ [extracellular] + L-arabinose [extracellular] | several | - | KLMA_20402 | -
symport: H+, L-arabinose [e]<=>[c] | H+ [extracellular] + L-arabinose [extracellular] → H+ [cytoplasm] + L-arabinose [cytoplasm] | several | - | KLMA_20580 | -
symport: H+, L-arabinose [e]<=>[c] | H+ [cytoplasm] + L-arabinose [cytoplasm] → H+ [extracellular] + L-arabinose [extracellular] | several | - | KLMA_20580 | -
symport: H+, L-arabinose [e]<=>[c] | H+ [extracellular] + L-arabinose [extracellular] → H+ [cytoplasm] + L-arabinose [cytoplasm] | several | - | KLMA_70050 | -
symport: H+, L-arabinose [e]<=>[c] | H+ [cytoplasm] + L-arabinose [cytoplasm] → H+ [extracellular] + L-arabinose [extracellular] | several | - | KLMA_70050 | -
symport: H+, L-arabinose [e]<=>[c] | H+ [extracellular] + L-arabinose [extracellular] → H+ [cytoplasm] + L-arabinose [cytoplasm] | several | - | KLMA_20830 | -
symport: H+, L-arabinose [e]<=>[c] | H+ [cytoplasm] + L-arabinose [cytoplasm] → H+ [extracellular] + L-arabinose [extracellular] | several | - | KLMA_20830 | -
symport: H+, L-arabinose [e]<=>[c] | H+ [extracellular] + L-arabinose [extracellular] → H+ [cytoplasm] + L-arabinose [cytoplasm] | several | - | KLMA_30010 | -
symport: H+, L-arabinose [e]<=>[c] | H+ [cytoplasm] + L-arabinose [cytoplasm] → H+ [extracellular] + L-arabinose [extracellular] | several | - | KLMA_30010 | -
symport: H+, L-arabinose [e]<=>[c] | H+ [extracellular] + L-arabinose [extracellular] → H+ [cytoplasm] + L-arabinose [cytoplasm] | several | - | KLMA_30728 | -
symport: H+, L-arabinose [e]<=>[c] | H+ [cytoplasm] + L-arabinose [cytoplasm] → H+ [extracellular] + L-arabinose [extracellular] | several | - | KLMA_30728 | -
symport: H+, L-arabinose [e]<=>[c] | H+ [extracellular] + L-arabinose [extracellular] → H+ [cytoplasm] + L-arabinose [cytoplasm] | several | - | KLMA_80005 | -
symport: H+, L-arabinose [e]<=>[c] | H+ [cytoplasm] + L-arabinose [cytoplasm] → H+ [extracellular] + L-arabinose [extracellular] | several | - | KLMA_80005 | -
symport: H+, L-arabinose [e]<=>[c] | H+ [extracellular] + L-arabinose [extracellular] → H+ [cytoplasm] + L-arabinose [cytoplasm] | several | - | KLMA_20638 | -
symport: H+, L-arabinose [e]<=>[c] | H+ [cytoplasm] + L-arabinose [cytoplasm] → H+ [extracellular] + L-arabinose [extracellular] | several | - | KLMA_20638 | -
symport: H+, L-arabinose [e]<=>[c] | H+ [extracellular] + L-arabinose [extracellular] → H+ [cytoplasm] + L-arabinose [cytoplasm] | several | - | KLMA_50363 | -
symport: H+, L-arabinose [e]<=>[c] | H+ [cytoplasm] + L-arabinose [cytoplasm] → H+ [extracellular] + L-arabinose [extracellular] | several | - | KLMA_50363 | -
symport: H+, L-arabinose [e]<=>[c] | H+ [extracellular] + L-arabinose [extracellular] → H+ [cytoplasm] + L-arabinose [cytoplasm] | several | - | KLMA_10545 | -
symport: H+, L-arabinose [e]<=>[c] | H+ [cytoplasm] + L-arabinose [cytoplasm] → H+ [extracellular] + L-arabinose [extracellular] | several | - | KLMA_10545 | -
symport: H+, L-arabinose [e]<=>[c] | H+ [extracellular] + L-arabinose [extracellular] → H+ [cytoplasm] + L-arabinose [cytoplasm] | several | - | KLMA_50364 | -
symport: H+, L-arabinose [e]<=>[c] | H+ [cytoplasm] + L-arabinose [cytoplasm] → H+ [extracellular] + L-arabinose [extracellular] | several | - | KLMA_50364 | -
symport: H+, L-arabinose [e]<=>[c] | H+ [extracellular] + L-arabinose [extracellular] → H+ [cytoplasm] + L-arabinose [cytoplasm] | several | - | KLMA_60507 | -
symport: H+, L-arabinose [e]<=>[c] | H+ [cytoplasm] + L-arabinose [cytoplasm] → H+ [extracellular] + L-arabinose [extracellular] | several | - | KLMA_60507 | -
symport: H+, L-arabinose [e]<=>[c] | H+ [extracellular] + L-arabinose [extracellular] → H+ [cytoplasm] + L-arabinose [cytoplasm] | several | - | KLMA_30607 | -
symport: H+, L-arabinose [e]<=>[c] | H+ [cytoplasm] + L-arabinose [cytoplasm] → H+ [extracellular] + L-arabinose [extracellular] | several | - | KLMA_30607 | -
symport: H+, L-arabinose [e]<=>[c] | H+ [extracellular] + L-arabinose [extracellular] → H+ [cytoplasm] + L-arabinose [cytoplasm] | several | - | KLMA_60180 | -
symport: H+, L-arabinose [e]<=>[c] | H+ [cytoplasm] + L-arabinose [cytoplasm] → H+ [extracellular] + L-arabinose [extracellular] | several | - | KLMA_60180 | -
symport: H+, L-arabinose [e]<=>[c] | H+ [extracellular] + L-arabinose [extracellular] → H+ [cytoplasm] + L-arabinose [cytoplasm] | several | - | KLMA_70145 | -
symport: H+, L-arabinose [e]<=>[c] | H+ [cytoplasm] + L-arabinose [cytoplasm] → H+ [extracellular] + L-arabinose [extracellular] | several | - | KLMA_70145 | -
symport: H+, L-arabinose [e]<=>[c] | H+ [extracellular] + L-arabinose [extracellular] → H+ [cytoplasm] + L-arabinose [cytoplasm] | several | - | KLMA_80101 | -
symport: H+, L-arabinose [e]<=>[c] | H+ [cytoplasm] + L-arabinose [cytoplasm] → H+ [extracellular] + L-arabinose [extracellular] | several | - | KLMA_80101 | -
symport: H+, L-arabinose [e]<=>[c] | H+ [extracellular] + L-arabinose [extracellular] → H+ [cytoplasm] + L-arabinose [cytoplasm] | several | - | KLMA_10546 | -
symport: H+, L-arabinose [e]<=>[c] | H+ [cytoplasm] + L-arabinose [cytoplasm] → H+ [extracellular] + L-arabinose [extracellular] | several | - | KLMA_10546 | -
symport: H+, L-arabinose [e]<=>[c] | H+ [extracellular] + L-arabinose [extracellular] → H+ [cytoplasm] + L-arabinose [cytoplasm] | several | - | KLMA_10547 | -
symport: H+, L-arabinose [e]<=>[c] | H+ [cytoplasm] + L-arabinose [cytoplasm] → H+ [extracellular] + L-arabinose [extracellular] | several | - | KLMA_10547 | -
symport: H+, L-arabinose [e]<=>[c] | H+ [extracellular] + L-arabinose [extracellular] → H+ [cytoplasm] + L-arabinose [cytoplasm] | several | - | KLMA_50032 | -
symport: H+, L-arabinose [e]<=>[c] | H+ [cytoplasm] + L-arabinose [cytoplasm] → H+ [extracellular] + L-arabinose [extracellular] | several | - | KLMA_50032 | -
symport: H+, L-arabinose [e]<=>[c] | H+ [extracellular] + L-arabinose [extracellular] → H+ [cytoplasm] + L-arabinose [cytoplasm] | several | - | KLMA_80389 | -
symport: H+, L-arabinose [e]<=>[c] | H+ [cytoplasm] + L-arabinose [cytoplasm] → H+ [extracellular] + L-arabinose [extracellular] | several | - | KLMA_80389 | -
symport: H+, L-arabinose [e]<=>[c] | H+ [extracellular] + L-arabinose [extracellular] → H+ [cytoplasm] + L-arabinose [cytoplasm] | several | - | KLMA_70003 | -
symport: H+, L-arabinose [e]<=>[c] | H+ [cytoplasm] + L-arabinose [cytoplasm] → H+ [extracellular] + L-arabinose [extracellular] | several | - | KLMA_70003 | -
symport: H+, L-arabinose [e]<=>[c] | H+ [extracellular] + L-arabinose [extracellular] → H+ [cytoplasm] + L-arabinose [cytoplasm] | several | - | KLMA_80273 | -
symport: H+, L-arabinose [e]<=>[c] | H+ [cytoplasm] + L-arabinose [cytoplasm] → H+ [extracellular] + L-arabinose [extracellular] | several | - | KLMA_80273 | -
symport: H+, L-arabinose [e]<=>[c] | H+ [extracellular] + L-arabinose [extracellular] → H+ [cytoplasm] + L-arabinose [cytoplasm] | several | - | KLMA_50360 | -
symport: H+, L-arabinose [e]<=>[c] | H+ [cytoplasm] + L-arabinose [cytoplasm] → H+ [extracellular] + L-arabinose [extracellular] | several | - | KLMA_50360 | -
symport: H+, L-arabinose [e]<=>[c] | H+ [extracellular] + L-arabinose [extracellular] → H+ [cytoplasm] + L-arabinose [cytoplasm] | several | - | KLMA_50361 | -
symport: H+, L-arabinose [e]<=>[c] | H+ [cytoplasm] + L-arabinose [cytoplasm] → H+ [extracellular] + L-arabinose [extracellular] | several | - | KLMA_50361 | -
symport: H+, L-aspartate [e]=>[c] | H+ [extracellular] + L-aspartate [extracellular] → H+ [cytoplasm] + L-aspartate [cytoplasm] | several | - | KLMA_10102 | -
antiport: H+ vs L-aspartate [e]<=>[c] | L-aspartate [cytoplasm] + H+ [extracellular] → H+ [cytoplasm] + L-aspartate [extracellular] | several | - | KLMA_80174 | -
symport: H+, L-aspartate [e]=>[c] | H+ [extracellular] + L-aspartate [extracellular] → H+ [cytoplasm] + L-aspartate [cytoplasm] | several | - | KLMA_70152 | -
antiport: H+ vs L-aspartate [e]<=>[c] | L-aspartate [cytoplasm] + H+ [extracellular] → H+ [cytoplasm] + L-aspartate [extracellular] | several | - | KLMA_10789 | -
symport: H+, L-aspartate [e]=>[c] | H+ [extracellular] + L-aspartate [extracellular] → H+ [cytoplasm] + L-aspartate [cytoplasm] | several | - | KLMA_80122 | -
antiport: H+ vs L-aspartate [e]<=>[c] | L-aspartate [cytoplasm] + H+ [extracellular] → H+ [cytoplasm] + L-aspartate [extracellular] | several | - | KLMA_20366 | -
antiport: H+ vs L-aspartate [e]<=>[c] | H+ [cytoplasm] + L-aspartate [extracellular] → L-aspartate [cytoplasm] + H+ [extracellular] | several | - | KLMA_80174 | -
antiport: H+ vs L-aspartate [e]<=>[c] | L-aspartate [cytoplasm] + H+ [extracellular] → H+ [cytoplasm] + L-aspartate [extracellular] | several | - | KLMA_30073 | -
antiport: H+ vs L-aspartate [e]<=>[c] | H+ [cytoplasm] + L-aspartate [extracellular] → L-aspartate [cytoplasm] + H+ [extracellular] | several | - | KLMA_10789 | -
antiport: H+ vs L-aspartate [e]<=>[c] | L-aspartate [cytoplasm] + H+ [extracellular] → H+ [cytoplasm] + L-aspartate [extracellular] | several | - | KLMA_80416 | -
antiport: H+ vs L-aspartate [e]<=>[c] | H+ [cytoplasm] + L-aspartate [extracellular] → L-aspartate [cytoplasm] + H+ [extracellular] | several | - | KLMA_20366 | -
antiport: H+ vs L-aspartate [e]<=>[c] | L-aspartate [cytoplasm] + H+ [extracellular] → H+ [cytoplasm] + L-aspartate [extracellular] | several | - | KLMA_50233 | -
antiport: H+ vs L-aspartate [e]<=>[c] | H+ [cytoplasm] + L-aspartate [extracellular] → L-aspartate [cytoplasm] + H+ [extracellular] | several | - | KLMA_30073 | -
diffusion: L-aspartate [c]=>[e] | L-aspartate [cytoplasm] → L-aspartate [extracellular] | several | - | KLMA_40152 | -
antiport: H+ vs L-aspartate [e]<=>[c] | H+ [cytoplasm] + L-aspartate [extracellular] → L-aspartate [cytoplasm] + H+ [extracellular] | several | - | KLMA_80416 | -
diffusion: L-aspartate [c]=>[e] | L-aspartate [cytoplasm] → L-aspartate [extracellular] | several | - | KLMA_10689 | -
antiport: H+ vs L-aspartate [e]<=>[c] | H+ [cytoplasm] + L-aspartate [extracellular] → L-aspartate [cytoplasm] + H+ [extracellular] | several | - | KLMA_50233 | -
diffusion: L-aspartate [c]=>[e] | L-aspartate [cytoplasm] → L-aspartate [extracellular] | several | - | KLMA_50112 | -
diffusion: L-aspartate [e]<=>[c] | L-aspartate [extracellular] → L-aspartate [cytoplasm] | several | - | KLMA_20691 | -
diffusion: L-aspartate [c]=>[e] | L-aspartate [cytoplasm] → L-aspartate [extracellular] | several | - | KLMA_70218 | -
diffusion: L-aspartate [e]<=>[c] | L-aspartate [extracellular] → L-aspartate [cytoplasm] | several | - | KLMA_60040 | -
diffusion: L-aspartate [c]=>[e] | L-aspartate [cytoplasm] → L-aspartate [extracellular] | several | - | KLMA_10527 | -
diffusion: L-aspartate [e]<=>[c] | L-aspartate [extracellular] → L-aspartate [cytoplasm] | several | - | KLMA_20459 | -
diffusion: L-aspartate [c]=>[e] | L-aspartate [cytoplasm] → L-aspartate [extracellular] | several | - | KLMA_80235 | -
diffusion: L-aspartate [e]<=>[c] | L-aspartate [extracellular] → L-aspartate [cytoplasm] | several | - | KLMA_80367 | -
diffusion: L-aspartate [e]<=>[c] | L-aspartate [cytoplasm] → L-aspartate [extracellular] | several | - | KLMA_20691 | -
diffusion: L-aspartate [e]<=>[c] | L-aspartate [extracellular] → L-aspartate [cytoplasm] | several | - | KLMA_50592 | -
diffusion: L-aspartate [e]<=>[c] | L-aspartate [cytoplasm] → L-aspartate [extracellular] | several | - | KLMA_60040 | -
diffusion: L-aspartate [e]<=>[c] | L-aspartate [extracellular] → L-aspartate [cytoplasm] | several | - | KLMA_10712 | -
diffusion: L-aspartate [e]<=>[c] | L-aspartate [cytoplasm] → L-aspartate [extracellular] | several | - | KLMA_20459 | -
diffusion: L-aspartate [e]<=>[c] | L-aspartate [extracellular] → L-aspartate [cytoplasm] | several | - | KLMA_50274 | -
diffusion: L-aspartate [e]<=>[c] | L-aspartate [cytoplasm] → L-aspartate [extracellular] | several | - | KLMA_80367 | -
diffusion: L-aspartate [e]<=>[c] | L-aspartate [cytoplasm] → L-aspartate [extracellular] | several | - | KLMA_50592 | -
diffusion: L-aspartate [e]<=>[c] | L-aspartate [cytoplasm] → L-aspartate [extracellular] | several | - | KLMA_10712 | -
diffusion: L-aspartate [e]<=>[c] | L-aspartate [cytoplasm] → L-aspartate [extracellular] | several | - | KLMA_50274 | -
diffusion: L-aspartate [m]<=>[c] | L-aspartate [cytoplasm] → L-aspartate [mitochondrion] | several | - | KLMA_60040 | -
diffusion: L-aspartate [m]<=>[c] | L-aspartate [mitochondrion] → L-aspartate [cytoplasm] | several | - | KLMA_60040 | -
diffusion: L-aspartate [m]=>[c] | L-aspartate [mitochondrion] → L-aspartate [cytoplasm] | several | - | KLMA_30208 | -
symport: H+, L-isoleucine [e]=>[c] | H+ [extracellular] + L-isoleucine [extracellular] → H+ [cytoplasm] + L-isoleucine [cytoplasm] | several | - | KLMA_20681 | -
antiport: H+ vs L-isoleucine [e]<=>[c] | L-isoleucine [cytoplasm] + H+ [extracellular] → H+ [cytoplasm] + L-isoleucine [extracellular] | several | - | KLMA_10532 | -
symport: H+, L-isoleucine [e]=>[c] | H+ [extracellular] + L-isoleucine [extracellular] → H+ [cytoplasm] + L-isoleucine [cytoplasm] | several | - | KLMA_60557 | -
antiport: H+ vs L-isoleucine [e]<=>[c] | L-isoleucine [cytoplasm] + H+ [extracellular] → H+ [cytoplasm] + L-isoleucine [extracellular] | several | - | KLMA_40123 | -
antiport: H+ vs L-isoleucine [e]<=>[c] | H+ [cytoplasm] + L-isoleucine [extracellular] → L-isoleucine [cytoplasm] + H+ [extracellular] | several | - | KLMA_10532 | -
antiport: H+ vs L-isoleucine [e]<=>[c] | L-isoleucine [cytoplasm] + H+ [extracellular] → H+ [cytoplasm] + L-isoleucine [extracellular] | several | - | KLMA_60074 | -
antiport: H+ vs L-isoleucine [e]<=>[c] | H+ [cytoplasm] + L-isoleucine [extracellular] → L-isoleucine [cytoplasm] + H+ [extracellular] | several | - | KLMA_40123 | -
antiport: H+ vs L-isoleucine [e]<=>[c] | L-isoleucine [cytoplasm] + H+ [extracellular] → H+ [cytoplasm] + L-isoleucine [extracellular] | several | - | KLMA_10394 | -
antiport: H+ vs L-isoleucine [e]<=>[c] | H+ [cytoplasm] + L-isoleucine [extracellular] → L-isoleucine [cytoplasm] + H+ [extracellular] | several | - | KLMA_60074 | -
antiport: H+ vs L-isoleucine [e]<=>[c] | L-isoleucine [cytoplasm] + H+ [extracellular] → H+ [cytoplasm] + L-isoleucine [extracellular] | several | - | KLMA_10071 | -
antiport: H+ vs L-isoleucine [e]<=>[c] | H+ [cytoplasm] + L-isoleucine [extracellular] → L-isoleucine [cytoplasm] + H+ [extracellular] | several | - | KLMA_10394 | -
antiport: H+ vs L-isoleucine [e]<=>[c] | L-isoleucine [cytoplasm] + H+ [extracellular] → H+ [cytoplasm] + L-isoleucine [extracellular] | several | - | KLMA_80054 | -
antiport: H+ vs L-isoleucine [e]<=>[c] | H+ [cytoplasm] + L-isoleucine [extracellular] → L-isoleucine [cytoplasm] + H+ [extracellular] | several | - | KLMA_10071 | -
antiport: H+ vs L-isoleucine [e]<=>[c] | L-isoleucine [cytoplasm] + H+ [extracellular] → H+ [cytoplasm] + L-isoleucine [extracellular] | several | - | KLMA_20366 | -
antiport: H+ vs L-isoleucine [e]<=>[c] | H+ [cytoplasm] + L-isoleucine [extracellular] → L-isoleucine [cytoplasm] + H+ [extracellular] | several | - | KLMA_80054 | -
antiport: H+ vs L-isoleucine [e]<=>[c] | L-isoleucine [cytoplasm] + H+ [extracellular] → H+ [cytoplasm] + L-isoleucine [extracellular] | several | - | KLMA_30073 | -
antiport: H+ vs L-isoleucine [e]<=>[c] | H+ [cytoplasm] + L-isoleucine [extracellular] → L-isoleucine [cytoplasm] + H+ [extracellular] | several | - | KLMA_20366 | -
antiport: H+ vs L-isoleucine [e]<=>[c] | L-isoleucine [cytoplasm] + H+ [extracellular] → H+ [cytoplasm] + L-isoleucine [extracellular] | several | - | KLMA_80416 | -
antiport: H+ vs L-isoleucine [e]<=>[c] | H+ [cytoplasm] + L-isoleucine [extracellular] → L-isoleucine [cytoplasm] + H+ [extracellular] | several | - | KLMA_30073 | -
antiport: H+ vs L-isoleucine [e]<=>[c] | L-isoleucine [cytoplasm] + H+ [extracellular] → H+ [cytoplasm] + L-isoleucine [extracellular] | several | - | KLMA_50232 | -
antiport: H+ vs L-isoleucine [e]<=>[c] | H+ [cytoplasm] + L-isoleucine [extracellular] → L-isoleucine [cytoplasm] + H+ [extracellular] | several | - | KLMA_80416 | -
diffusion: L-isoleucine [e]<=>[c] | L-isoleucine [cytoplasm] → L-isoleucine [extracellular] | several | - | KLMA_10311 | -
antiport: H+ vs L-isoleucine [e]<=>[c] | H+ [cytoplasm] + L-isoleucine [extracellular] → L-isoleucine [cytoplasm] + H+ [extracellular] | several | - | KLMA_50232 | -
diffusion: L-isoleucine [e]<=>[c] | L-isoleucine [extracellular] → L-isoleucine [cytoplasm] | several | - | KLMA_10311 | -
symport: H+, L-leucine [e]=>[c] | H+ [extracellular] + L-leucine [extracellular] → H+ [cytoplasm] + L-leucine [cytoplasm] | several | - | KLMA_50040 | -
antiport: H+ vs L-leucine [e]<=>[c] | L-leucine [cytoplasm] + H+ [extracellular] → H+ [cytoplasm] + L-leucine [extracellular] | several | - | KLMA_10532 | -
symport: H+, L-leucine [e]=>[c] | H+ [extracellular] + L-leucine [extracellular] → H+ [cytoplasm] + L-leucine [cytoplasm] | several | - | KLMA_10005 | -
antiport: H+ vs L-leucine [e]<=>[c] | L-leucine [cytoplasm] + H+ [extracellular] → H+ [cytoplasm] + L-leucine [extracellular] | several | - | KLMA_40123 | -
symport: H+, L-leucine [e]=>[c] | H+ [extracellular] + L-leucine [extracellular] → H+ [cytoplasm] + L-leucine [cytoplasm] | several | - | KLMA_20833 | -
antiport: H+ vs L-leucine [e]<=>[c] | L-leucine [cytoplasm] + H+ [extracellular] → H+ [cytoplasm] + L-leucine [extracellular] | several | - | KLMA_60074 | -
symport: H+, L-leucine [e]=>[c] | H+ [extracellular] + L-leucine [extracellular] → H+ [cytoplasm] + L-leucine [cytoplasm] | several | - | KLMA_50637 | -
antiport: H+ vs L-leucine [e]<=>[c] | L-leucine [cytoplasm] + H+ [extracellular] → H+ [cytoplasm] + L-leucine [extracellular] | several | - | KLMA_10394 | -
symport: H+, L-leucine [e]=>[c] | H+ [extracellular] + L-leucine [extracellular] → H+ [cytoplasm] + L-leucine [cytoplasm] | several | - | KLMA_10106 | -
antiport: H+ vs L-leucine [e]<=>[c] | L-leucine [cytoplasm] + H+ [extracellular] → H+ [cytoplasm] + L-leucine [extracellular] | several | - | KLMA_10071 | -
symport: H+, L-leucine [e]=>[c] | H+ [extracellular] + L-leucine [extracellular] → H+ [cytoplasm] + L-leucine [cytoplasm] | several | - | KLMA_60074 | -
antiport: H+ vs L-leucine [e]<=>[c] | L-leucine [cytoplasm] + H+ [extracellular] → H+ [cytoplasm] + L-leucine [extracellular] | several | - | KLMA_80054 | -
symport: H+, L-leucine [e]=>[c] | H+ [extracellular] + L-leucine [extracellular] → H+ [cytoplasm] + L-leucine [cytoplasm] | several | - | KLMA_10394 | -
antiport: H+ vs L-leucine [e]<=>[c] | L-leucine [cytoplasm] + H+ [extracellular] → H+ [cytoplasm] + L-leucine [extracellular] | several | - | KLMA_20366 | -
symport: H+, L-leucine [e]=>[c] | H+ [extracellular] + L-leucine [extracellular] → H+ [cytoplasm] + L-leucine [cytoplasm] | several | - | KLMA_10071 | -
antiport: H+ vs L-leucine [e]<=>[c] | L-leucine [cytoplasm] + H+ [extracellular] → H+ [cytoplasm] + L-leucine [extracellular] | several | - | KLMA_30073 | -
symport: H+, L-leucine [e]=>[c] | H+ [extracellular] + L-leucine [extracellular] → H+ [cytoplasm] + L-leucine [cytoplasm] | several | - | KLMA_80054 | -
antiport: H+ vs L-leucine [e]<=>[c] | L-leucine [cytoplasm] + H+ [extracellular] → H+ [cytoplasm] + L-leucine [extracellular] | several | - | KLMA_80416 | -
symport: H+, L-leucine [e]=>[c] | H+ [extracellular] + L-leucine [extracellular] → H+ [cytoplasm] + L-leucine [cytoplasm] | several | - | KLMA_30509 | -
antiport: H+ vs L-leucine [e]<=>[c] | L-leucine [cytoplasm] + H+ [extracellular] → H+ [cytoplasm] + L-leucine [extracellular] | several | - | KLMA_50232 | -
symport: H+, L-leucine [e]=>[c] | H+ [extracellular] + L-leucine [extracellular] → H+ [cytoplasm] + L-leucine [cytoplasm] | several | - | KLMA_10107 | -
diffusion: L-leucine [e]<=>[c] | L-leucine [cytoplasm] → L-leucine [extracellular] | several | - | KLMA_10053 | -
symport: H+, L-leucine [e]=>[c] | H+ [extracellular] + L-leucine [extracellular] → H+ [cytoplasm] + L-leucine [cytoplasm] | several | - | KLMA_70214 | -
symport: H+, L-leucine [e]=>[c] | H+ [extracellular] + L-leucine [extracellular] → H+ [cytoplasm] + L-leucine [cytoplasm] | several | - | KLMA_30073 | -
symport: H+, L-leucine [e]=>[c] | H+ [extracellular] + L-leucine [extracellular] → H+ [cytoplasm] + L-leucine [cytoplasm] | several | - | KLMA_80416 | -
symport: H+, L-leucine [e]=>[c] | H+ [extracellular] + L-leucine [extracellular] → H+ [cytoplasm] + L-leucine [cytoplasm] | several | - | KLMA_30017 | -
symport: H+, L-leucine [e]=>[c] | H+ [extracellular] + L-leucine [extracellular] → H+ [cytoplasm] + L-leucine [cytoplasm] | several | - | KLMA_60221 | -
symport: H+, L-leucine [e]=>[c] | H+ [extracellular] + L-leucine [extracellular] → H+ [cytoplasm] + L-leucine [cytoplasm] | several | - | KLMA_50232 | -
symport: H+, L-leucine [e]=>[c] | H+ [extracellular] + L-leucine [extracellular] → H+ [cytoplasm] + L-leucine [cytoplasm] | several | - | KLMA_30352 | -
symport: H+, L-leucine [e]=>[c] | H+ [extracellular] + L-leucine [extracellular] → H+ [cytoplasm] + L-leucine [cytoplasm] | several | - | KLMA_50507 | -
symport: H+, L-leucine [e]=>[c] | H+ [extracellular] + L-leucine [extracellular] → H+ [cytoplasm] + L-leucine [cytoplasm] | several | - | KLMA_10532 | -
symport: H+, L-leucine [e]=>[c] | H+ [extracellular] + L-leucine [extracellular] → H+ [cytoplasm] + L-leucine [cytoplasm] | several | - | KLMA_10386 | -
symport: H+, L-leucine [e]=>[c] | H+ [extracellular] + L-leucine [extracellular] → H+ [cytoplasm] + L-leucine [cytoplasm] | several | - | KLMA_70384 | -
symport: H+, L-leucine [e]=>[c] | H+ [extracellular] + L-leucine [extracellular] → H+ [cytoplasm] + L-leucine [cytoplasm] | several | - | KLMA_20681 | -
symport: H+, L-leucine [e]=>[c] | H+ [extracellular] + L-leucine [extracellular] → H+ [cytoplasm] + L-leucine [cytoplasm] | several | - | KLMA_80006 | -
symport: H+, L-leucine [e]=>[c] | H+ [extracellular] + L-leucine [extracellular] → H+ [cytoplasm] + L-leucine [cytoplasm] | several | - | KLMA_80007 | -
symport: H+, L-leucine [e]=>[c] | H+ [extracellular] + L-leucine [extracellular] → H+ [cytoplasm] + L-leucine [cytoplasm] | several | - | KLMA_60557 | -
symport: H+, L-leucine [e]=>[c] | H+ [extracellular] + L-leucine [extracellular] → H+ [cytoplasm] + L-leucine [cytoplasm] | several | - | KLMA_10102 | -
symport: H+, L-leucine [e]=>[c] | H+ [extracellular] + L-leucine [extracellular] → H+ [cytoplasm] + L-leucine [cytoplasm] | several | - | KLMA_70424 | -
symport: H+, L-leucine [e]=>[c] | H+ [extracellular] + L-leucine [extracellular] → H+ [cytoplasm] + L-leucine [cytoplasm] | several | - | KLMA_80233 | -
symport: H+, L-leucine [e]=>[c] | H+ [extracellular] + L-leucine [extracellular] → H+ [cytoplasm] + L-leucine [cytoplasm] | several | - | KLMA_70152 | -
symport: H+, L-leucine [e]=>[c] | H+ [extracellular] + L-leucine [extracellular] → H+ [cytoplasm] + L-leucine [cytoplasm] | several | - | KLMA_80122 | -
symport: H+, L-leucine [e]=>[c] | H+ [extracellular] + L-leucine [extracellular] → H+ [cytoplasm] + L-leucine [cytoplasm] | several | - | KLMA_40123 | -
antiport: H+ vs L-leucine [e]<=>[c] | H+ [cytoplasm] + L-leucine [extracellular] → L-leucine [cytoplasm] + H+ [extracellular] | several | - | KLMA_10532 | -
antiport: H+ vs L-leucine [e]<=>[c] | H+ [cytoplasm] + L-leucine [extracellular] → L-leucine [cytoplasm] + H+ [extracellular] | several | - | KLMA_40123 | -
antiport: H+ vs L-leucine [e]<=>[c] | H+ [cytoplasm] + L-leucine [extracellular] → L-leucine [cytoplasm] + H+ [extracellular] | several | - | KLMA_60074 | -
antiport: H+ vs L-leucine [e]<=>[c] | H+ [cytoplasm] + L-leucine [extracellular] → L-leucine [cytoplasm] + H+ [extracellular] | several | - | KLMA_10394 | -
antiport: H+ vs L-leucine [e]<=>[c] | H+ [cytoplasm] + L-leucine [extracellular] → L-leucine [cytoplasm] + H+ [extracellular] | several | - | KLMA_10071 | -
antiport: H+ vs L-leucine [e]<=>[c] | H+ [cytoplasm] + L-leucine [extracellular] → L-leucine [cytoplasm] + H+ [extracellular] | several | - | KLMA_80054 | -
antiport: H+ vs L-leucine [e]<=>[c] | H+ [cytoplasm] + L-leucine [extracellular] → L-leucine [cytoplasm] + H+ [extracellular] | several | - | KLMA_20366 | -
antiport: H+ vs L-leucine [e]<=>[c] | H+ [cytoplasm] + L-leucine [extracellular] → L-leucine [cytoplasm] + H+ [extracellular] | several | - | KLMA_30073 | -
antiport: H+ vs L-leucine [e]<=>[c] | H+ [cytoplasm] + L-leucine [extracellular] → L-leucine [cytoplasm] + H+ [extracellular] | several | - | KLMA_80416 | -
antiport: H+ vs L-leucine [e]<=>[c] | H+ [cytoplasm] + L-leucine [extracellular] → L-leucine [cytoplasm] + H+ [extracellular] | several | - | KLMA_50232 | -
diffusion: L-leucine [e]<=>[c] | L-leucine [extracellular] → L-leucine [cytoplasm] | several | - | KLMA_10053 | -
symport: H+, lactose [e]<=>[c] | H+ [extracellular] + lactose [extracellular] → H+ [cytoplasm] + lactose [cytoplasm] | several | - | KLMA_50362 | -
symport: H+, lactose [e]<=>[c] | H+ [cytoplasm] + lactose [cytoplasm] → H+ [extracellular] + lactose [extracellular] | several | - | KLMA_50362 | -
symport: H+, lactose [e]<=>[c] | H+ [extracellular] + lactose [extracellular] → H+ [cytoplasm] + lactose [cytoplasm] | several | - | KLMA_20580 | -
symport: H+, lactose [e]<=>[c] | H+ [cytoplasm] + lactose [cytoplasm] → H+ [extracellular] + lactose [extracellular] | several | - | KLMA_20580 | -
symport: H+, lactose [e]<=>[c] | H+ [extracellular] + lactose [extracellular] → H+ [cytoplasm] + lactose [cytoplasm] | several | - | KLMA_20830 | -
symport: H+, lactose [e]<=>[c] | H+ [cytoplasm] + lactose [cytoplasm] → H+ [extracellular] + lactose [extracellular] | several | - | KLMA_20830 | -
symport: H+, lactose [e]<=>[c] | H+ [extracellular] + lactose [extracellular] → H+ [cytoplasm] + lactose [cytoplasm] | several | - | KLMA_30010 | -
symport: H+, lactose [e]<=>[c] | H+ [cytoplasm] + lactose [cytoplasm] → H+ [extracellular] + lactose [extracellular] | several | - | KLMA_30010 | -
symport: H+, lactose [e]<=>[c] | H+ [extracellular] + lactose [extracellular] → H+ [cytoplasm] + lactose [cytoplasm] | several | - | KLMA_30728 | -
symport: H+, lactose [e]<=>[c] | H+ [cytoplasm] + lactose [cytoplasm] → H+ [extracellular] + lactose [extracellular] | several | - | KLMA_30728 | -
symport: H+, lactose [e]<=>[c] | H+ [extracellular] + lactose [extracellular] → H+ [cytoplasm] + lactose [cytoplasm] | several | - | KLMA_80005 | -
symport: H+, lactose [e]<=>[c] | H+ [cytoplasm] + lactose [cytoplasm] → H+ [extracellular] + lactose [extracellular] | several | - | KLMA_80005 | -
symport: H+, lactose [e]<=>[c] | H+ [extracellular] + lactose [extracellular] → H+ [cytoplasm] + lactose [cytoplasm] | several | - | KLMA_20638 | -
symport: H+, lactose [e]<=>[c] | H+ [cytoplasm] + lactose [cytoplasm] → H+ [extracellular] + lactose [extracellular] | several | - | KLMA_20638 | -
symport: H+, lactose [e]<=>[c] | H+ [extracellular] + lactose [extracellular] → H+ [cytoplasm] + lactose [cytoplasm] | several | - | KLMA_50363 | -
symport: H+, lactose [e]<=>[c] | H+ [cytoplasm] + lactose [cytoplasm] → H+ [extracellular] + lactose [extracellular] | several | - | KLMA_50363 | -
symport: H+, lactose [e]<=>[c] | H+ [extracellular] + lactose [extracellular] → H+ [cytoplasm] + lactose [cytoplasm] | several | - | KLMA_50364 | -
symport: H+, lactose [e]<=>[c] | H+ [cytoplasm] + lactose [cytoplasm] → H+ [extracellular] + lactose [extracellular] | several | - | KLMA_50364 | -
symport: H+, lactose [e]<=>[c] | H+ [extracellular] + lactose [extracellular] → H+ [cytoplasm] + lactose [cytoplasm] | several | - | KLMA_60507 | -
symport: H+, lactose [e]<=>[c] | H+ [cytoplasm] + lactose [cytoplasm] → H+ [extracellular] + lactose [extracellular] | several | - | KLMA_60507 | -
symport: H+, lactose [e]<=>[c] | H+ [extracellular] + lactose [extracellular] → H+ [cytoplasm] + lactose [cytoplasm] | several | - | KLMA_10545 | -
symport: H+, lactose [e]<=>[c] | H+ [cytoplasm] + lactose [cytoplasm] → H+ [extracellular] + lactose [extracellular] | several | - | KLMA_10545 | -
symport: H+, lactose [e]<=>[c] | H+ [extracellular] + lactose [extracellular] → H+ [cytoplasm] + lactose [cytoplasm] | several | - | KLMA_30607 | -
symport: H+, lactose [e]<=>[c] | H+ [cytoplasm] + lactose [cytoplasm] → H+ [extracellular] + lactose [extracellular] | several | - | KLMA_30607 | -
symport: H+, lactose [e]<=>[c] | H+ [extracellular] + lactose [extracellular] → H+ [cytoplasm] + lactose [cytoplasm] | several | - | KLMA_60180 | -
symport: H+, lactose [e]<=>[c] | H+ [cytoplasm] + lactose [cytoplasm] → H+ [extracellular] + lactose [extracellular] | several | - | KLMA_60180 | -
symport: H+, lactose [e]<=>[c] | H+ [extracellular] + lactose [extracellular] → H+ [cytoplasm] + lactose [cytoplasm] | several | - | KLMA_70145 | -
symport: H+, lactose [e]<=>[c] | H+ [cytoplasm] + lactose [cytoplasm] → H+ [extracellular] + lactose [extracellular] | several | - | KLMA_70145 | -
symport: H+, lactose [e]<=>[c] | H+ [extracellular] + lactose [extracellular] → H+ [cytoplasm] + lactose [cytoplasm] | several | - | KLMA_80101 | -
symport: H+, lactose [e]<=>[c] | H+ [cytoplasm] + lactose [cytoplasm] → H+ [extracellular] + lactose [extracellular] | several | - | KLMA_80101 | -
symport: H+, lactose [e]<=>[c] | H+ [extracellular] + lactose [extracellular] → H+ [cytoplasm] + lactose [cytoplasm] | several | - | KLMA_10546 | -
symport: H+, lactose [e]<=>[c] | H+ [cytoplasm] + lactose [cytoplasm] → H+ [extracellular] + lactose [extracellular] | several | - | KLMA_10546 | -
symport: H+, lactose [e]<=>[c] | H+ [extracellular] + lactose [extracellular] → H+ [cytoplasm] + lactose [cytoplasm] | several | - | KLMA_10547 | -
symport: H+, lactose [e]<=>[c] | H+ [cytoplasm] + lactose [cytoplasm] → H+ [extracellular] + lactose [extracellular] | several | - | KLMA_10547 | -
symport: H+, lactose [e]<=>[c] | H+ [extracellular] + lactose [extracellular] → H+ [cytoplasm] + lactose [cytoplasm] | several | - | KLMA_50032 | -
symport: H+, lactose [e]<=>[c] | H+ [cytoplasm] + lactose [cytoplasm] → H+ [extracellular] + lactose [extracellular] | several | - | KLMA_50032 | -
symport: H+, lactose [e]<=>[c] | H+ [extracellular] + lactose [extracellular] → H+ [cytoplasm] + lactose [cytoplasm] | several | - | KLMA_80389 | -
symport: H+, lactose [e]<=>[c] | H+ [cytoplasm] + lactose [cytoplasm] → H+ [extracellular] + lactose [extracellular] | several | - | KLMA_80389 | -
symport: H+, lactose [e]<=>[c] | H+ [extracellular] + lactose [extracellular] → H+ [cytoplasm] + lactose [cytoplasm] | several | - | KLMA_70003 | -
symport: H+, lactose [e]<=>[c] | H+ [cytoplasm] + lactose [cytoplasm] → H+ [extracellular] + lactose [extracellular] | several | - | KLMA_70003 | -
symport: H+, lactose [e]<=>[c] | H+ [extracellular] + lactose [extracellular] → H+ [cytoplasm] + lactose [cytoplasm] | several | - | KLMA_80273 | -
symport: H+, lactose [e]<=>[c] | H+ [cytoplasm] + lactose [cytoplasm] → H+ [extracellular] + lactose [extracellular] | several | - | KLMA_80273 | -
symport: H+, lactose [e]<=>[c] | H+ [extracellular] + lactose [extracellular] → H+ [cytoplasm] + lactose [cytoplasm] | several | - | KLMA_50360 | -
symport: H+, lactose [e]<=>[c] | H+ [cytoplasm] + lactose [cytoplasm] → H+ [extracellular] + lactose [extracellular] | several | - | KLMA_50360 | -
symport: H+, lactose [e]<=>[c] | H+ [extracellular] + lactose [extracellular] → H+ [cytoplasm] + lactose [cytoplasm] | several | - | KLMA_50361 | -
symport: H+, lactose [e]<=>[c] | H+ [cytoplasm] + lactose [cytoplasm] → H+ [extracellular] + lactose [extracellular] | several | - | KLMA_50361 | -
symport: H+, maltose [e]<=>[c] | H+ [extracellular] + maltose [extracellular] → H+ [cytoplasm] + maltose [cytoplasm] | several | - | KLMA_50362 | -
symport: H+, maltose [e]<=>[c] | H+ [cytoplasm] + maltose [cytoplasm] → H+ [extracellular] + maltose [extracellular] | several | - | KLMA_50362 | -
symport: H+, maltose [e]<=>[c] | H+ [extracellular] + maltose [extracellular] → H+ [cytoplasm] + maltose [cytoplasm] | several | - | KLMA_20580 | -